fatty acid salvage in an organism or community that the file does not name
Subsystem of BT (cumbof/muODE), a genome-scale metabolic model of an organism or community that the file does not name. It holds 33 reactions and 3 genes.

reaction | equation | compartment | EC | gene rule | PMID
Butanoate:CoA ligase (AMP-forming) | ATP + CoA + Butyrate → H+ + AMP + PPi + Butyryl-CoA | cytosol | 6.2.1.2, 6.2.1.3 | CP092641_1_1436 or CP092641_1_1648 or CP092641_1_642 | -
Palmitate:CoA ligase (AMP-forming) | ATP + CoA + Palmitate → H+ + AMP + PPi + Palmitoyl-CoA | cytosol | 6.2.1.2, 6.2.1.3 | CP092641_1_1436 or CP092641_1_1648 or CP092641_1_642 | -
FACOAL140(ISO) | ATP + CoA + fa1 → AMP + PPi + fa1coa | cytosol | 6.2.1.2, 6.2.1.3 | CP092641_1_1436 or CP092641_1_1648 or CP092641_1_642 | -
FACOAL150(anteiso) | ATP + CoA + fa4 → AMP + PPi + fa4coa | cytosol | 6.2.1.2, 6.2.1.3 | CP092641_1_1436 or CP092641_1_1648 or CP092641_1_642 | -
FACOAL150(ISO) | ATP + CoA + fa3 → AMP + PPi + fa3coa | cytosol | 6.2.1.2, 6.2.1.3 | CP092641_1_1436 or CP092641_1_1648 or CP092641_1_642 | -
FACOAL160(ISO) | ATP + CoA + fa6 → AMP + PPi + fa6coa | cytosol | 6.2.1.2, 6.2.1.3 | CP092641_1_1436 or CP092641_1_1648 or CP092641_1_642 | -
FACOAL170(anteiso) | ATP + CoA + fa12 → AMP + PPi + fa12coa | cytosol | 6.2.1.2, 6.2.1.3 | CP092641_1_1436 or CP092641_1_1648 or CP092641_1_642 | -
FACOAL170(ISO) | ATP + CoA + fa11 → AMP + PPi + fa11coa | cytosol | 6.2.1.2, 6.2.1.3 | CP092641_1_1436 or CP092641_1_1648 or CP092641_1_642 | -
acyl-coenzyme A ligase | ATP + CoA + Myristic acid → H+ + AMP + PPi + Myristoyl-CoA | cytosol | 6.2.1.2, 6.2.1.3 | CP092641_1_1436 or CP092641_1_1648 or CP092641_1_642 | -
fatty-acid-CoA ligase (decanoate transport via vectoral Co-A coupling) | ATP [cytosol] + CoA [cytosol] + H+ [extracellular space] + Decanoate [extracellular space] → 2 H+ [cytosol] + AMP [cytosol] + PPi [cytosol] + Decanoyl-CoA [cytosol] | several | 6.2.1.2, 6.2.1.3 | CP092641_1_1436 or CP092641_1_1648 or CP092641_1_642 | -
fatty-acid-CoA ligase (dodecanoate transport via vectoral Co-A coupling) | ATP [cytosol] + CoA [cytosol] + H+ [extracellular space] + ddca [extracellular space] → 2 H+ [cytosol] + AMP [cytosol] + PPi [cytosol] + Lauroyl-CoA [cytosol] | several | 6.2.1.2, 6.2.1.3 | CP092641_1_1436 or CP092641_1_1648 or CP092641_1_642 | -
fatty-acid-CoA ligase (tetradecanoate transport via vectoral Co-A coupling) | ATP [cytosol] + CoA [cytosol] + H+ [extracellular space] + Myristic acid [extracellular space] → 2 H+ [cytosol] + AMP [cytosol] + PPi [cytosol] + Myristoyl-CoA [cytosol] | several | 6.2.1.2, 6.2.1.3 | CP092641_1_1436 or CP092641_1_1648 or CP092641_1_642 | -
fatty-acid-CoA ligase (tetradecenoate transport via vectoral Co-A coupling) | ATP [cytosol] + CoA [cytosol] + H+ [extracellular space] + tetradecenoate [extracellular space] → H+ [cytosol] + AMP [cytosol] + PPi [cytosol] + Tetradecenoyl-CoA [cytosol] | several | 6.2.1.2, 6.2.1.3 | CP092641_1_1436 or CP092641_1_1648 or CP092641_1_642 | -
fatty-acid-CoA ligase (hexadecanoate transport via vectoral Co-A coupling) | ATP [cytosol] + CoA [cytosol] + H+ [extracellular space] + Palmitate [extracellular space] → 2 H+ [cytosol] + AMP [cytosol] + PPi [cytosol] + Palmitoyl-CoA [cytosol] | several | 6.2.1.2, 6.2.1.3 | CP092641_1_1436 or CP092641_1_1648 or CP092641_1_642 | -
fatty-acid-CoA ligase (hexadecenoate transport via vectoral Co-A coupling) | ATP [cytosol] + CoA [cytosol] + H+ [extracellular space] + hexadecenoate [extracellular space] → H+ [cytosol] + AMP [cytosol] + PPi [cytosol] + Hexadecenoyl-CoA [cytosol] | several | 6.2.1.2, 6.2.1.3 | CP092641_1_1436 or CP092641_1_1648 or CP092641_1_642 | -
fatty-acid-CoA ligase (octadecanoate transport via vectoral Co-A coupling) | ATP [cytosol] + CoA [cytosol] + H+ [extracellular space] + ocdca [extracellular space] → 2 H+ [cytosol] + AMP [cytosol] + PPi [cytosol] + strcoa [cytosol] | several | 6.2.1.2, 6.2.1.3 | CP092641_1_1436 or CP092641_1_1648 or CP092641_1_642 | -
fatty-acid-CoA ligase (octadecenoate transport via vectoral Co-A coupling) | ATP [cytosol] + CoA [cytosol] + H+ [extracellular space] + octadecenoate [extracellular space] → H+ [cytosol] + AMP [cytosol] + PPi [cytosol] + Octadecenoyl-CoA [cytosol] | several | 6.2.1.2, 6.2.1.3 | CP092641_1_1436 or CP092641_1_1648 or CP092641_1_642 | -
fatty-acid-CoA ligase (hexanoate transport via vectoral Co-A coupling) | ATP [cytosol] + CoA [cytosol] + H+ [extracellular space] + Hexanoate [extracellular space] → 2 H+ [cytosol] + AMP [cytosol] + PPi [cytosol] + Hexanoyl-CoA [cytosol] | several | 6.2.1.2, 6.2.1.3 | CP092641_1_1436 or CP092641_1_1648 or CP092641_1_642 | -
fatty-acid-CoA ligase (octanoate transport via vectoral Co-A coupling) | ATP [cytosol] + CoA [cytosol] + H+ [extracellular space] + octanoate [extracellular space] → 2 H+ [cytosol] + AMP [cytosol] + PPi [cytosol] + Octanoyl-CoA [cytosol] | several | 6.2.1.2, 6.2.1.3 | CP092641_1_1436 or CP092641_1_1648 or CP092641_1_642 | -
octanoyl-CoA ligase | ATP + CoA + octanoate → H+ + AMP + PPi + Octanoyl-CoA | cytosol | 6.2.1.2, 6.2.1.3 | CP092641_1_1436 or CP092641_1_1648 or CP092641_1_642 | -
fatty-acid--CoA ligase (octadecynoate) | ATP + CoA + octadecynoate → AMP + PPi + Octadecynoyl-CoA | cytosol | 6.2.1.2, 6.2.1.3 | CP092641_1_1436 or CP092641_1_1648 or CP092641_1_642 | -
acyl-coenzyme A ligase | ATP + CoA + ocdca → H+ + AMP + PPi + strcoa | cytosol | 6.2.1.2, 6.2.1.3 | CP092641_1_1436 or CP092641_1_1648 or CP092641_1_642 | -
acyl-coenzyme A ligase | ATP + CoA + ddca → H+ + AMP + PPi + Lauroyl-CoA | cytosol | 6.2.1.2, 6.2.1.3 | CP092641_1_1436 or CP092641_1_1648 or CP092641_1_642 | -
fatty-acid--CoA ligase (decanoate), peroxisomal | ATP + CoA + Decanoate → H+ + AMP + PPi + Decanoyl-CoA | cytosol | 6.2.1.2, 6.2.1.3 | CP092641_1_1436 or CP092641_1_1648 or CP092641_1_642 | -
fatty-acid--CoA ligase (Iso-C16:1) | ATP + CoA + Fatty acid (Iso-C16:1) ⇌ H+ + AMP + PPi + Iso-C16:1 CoA | cytosol | 6.2.1.2, 6.2.1.3 | CP092641_1_1436 or CP092641_1_1648 or CP092641_1_642 | -
fatty-acid--CoA ligase (anteiso-C17:1) | ATP + CoA + Fatty acid (Anteiso-C17:1) ⇌ H+ + AMP + PPi + Anteiso-C17:1 CoA | cytosol | 6.2.1.2, 6.2.1.3 | CP092641_1_1436 or CP092641_1_1648 or CP092641_1_642 | -
fatty-acid--CoA ligase (Iso-C17:1) | ATP + CoA + Fatty acid (Iso-C17:1) ⇌ H+ + AMP + PPi + Iso-C17:1 CoA | cytosol | 6.2.1.2, 6.2.1.3 | CP092641_1_1436 or CP092641_1_1648 or CP092641_1_642 | -
fatty-acid--CoA ligase (Iso-C14:0) | ATP + CoA + fa1 → AMP + PPi + Iso-C14:0 CoA | cytosol | 6.2.1.2, 6.2.1.3 | CP092641_1_1436 or CP092641_1_1648 or CP092641_1_642 | -
fatty-acid--CoA ligase (anteiso-C15:0) | ATP + CoA + fa4 → AMP + PPi + Anteiso-C15:0 CoA | cytosol | 6.2.1.2, 6.2.1.3 | CP092641_1_1436 or CP092641_1_1648 or CP092641_1_642 | -
fatty-acid--CoA ligase (Iso-C15:0) | ATP + CoA + fa3 → AMP + PPi + Iso-C15:0 CoA | cytosol | 6.2.1.2, 6.2.1.3 | CP092641_1_1436 or CP092641_1_1648 or CP092641_1_642 | -
fatty-acid--CoA ligase (Iso-C16:0) | ATP + CoA + fa6 → AMP + PPi + Iso-C16:0 CoA | cytosol | 6.2.1.2, 6.2.1.3 | CP092641_1_1436 or CP092641_1_1648 or CP092641_1_642 | -
fatty-acid--CoA ligase (Iso-C17:0) | ATP + CoA + fa11 → AMP + PPi + Iso-C17:0 CoA | cytosol | 6.2.1.2, 6.2.1.3 | CP092641_1_1436 or CP092641_1_1648 or CP092641_1_642 | -
acyl coa transferase (c18:1(c9)) | ATP + CoA + Oleate → H+ + AMP + PPi + cis-octadec-9-enoyl-coa | cytosol | 6.2.1.2, 6.2.1.3 | CP092641_1_1436 or CP092641_1_1648 or CP092641_1_642 | -

Genes: CP092641_1_1436, CP092641_1_1648, CP092641_1_642